Transport in an organism or community that the file does not name (part 27 of 35)
Subsystem of ME_matrix_GlcAer_WT (opencobra/cobratoolbox), a genome-scale metabolic model of an organism or community that the file does not name. It holds 11948 reactions.
The model file names no subsystems; reactions are grouped by the subsystem or pathway that their identifiers have in BiGG, VMH, KEGG or MetaCyc, so a group may be only a fragment of its pathway.

9506. HCINNMtex_OmpF[e]_C
   OmpF_3hcinnm[p]_cplx -> 3hcinnm [compartment p] + OmpF_mono_inact [extracellular space]

9507. HCINNMtex_OmpF[e]_G
   OmpF_3hcinnm[e]_cplx_R -> 3hcinnm [extracellular space] + OmpF_mono_inact [extracellular space]

9508. HCINNMtex_OmpN[e]_C
   OmpN_3hcinnm[p]_cplx -> 3hcinnm [compartment p] + OmpN_mono_inact [extracellular space]

9509. HCINNMtex_OmpN[e]_G
   OmpN_3hcinnm[e]_cplx_R -> 3hcinnm [extracellular space] + OmpN_mono_inact [extracellular space]

9510. HCINNMtex_OmpC[e]_C
   OmpC_3hcinnm[p]_cplx -> 3hcinnm [compartment p] + OmpC_mono_inact [extracellular space]

9511. HCINNMtex_OmpC[e]_G
   OmpC_3hcinnm[e]_cplx_R -> 3hcinnm [extracellular space] + OmpC_mono_inact [extracellular space]

9512. HDCAtexi_FadL[e]_C
   FadL_hdca[p]_cplx -> hdca [compartment p] + FadL_mono_inact [extracellular space]

9513. HDCEAtexi_FadL[e]_C
   FadL_hdcea[p]_cplx -> Hexadecenoate (n-C16:1) [compartment p] + FadL_mono_inact [extracellular space]

9514. HEXt2rpp_AtoE[p]_C
   AtoE_hxa_cplx -> H+ + hxa + AtoE_mono_inact [compartment p]

9515. HEXt2rpp_AtoE[p]_G
   AtoE_hxa[p]_cplx_R -> H+ [compartment p] + hxa [compartment p] + AtoE_mono_inact [compartment p]

9516. HXAtex_PhoE[e]_E
   hxa [compartment p] + PhoE_mono [extracellular space] -> PhoE_hxa[p]_cplx_R

9517. HXAtex_OmpF[e]_E
   hxa [compartment p] + OmpF_mono [extracellular space] -> OmpF_hxa[p]_cplx_R

9518. HXAtex_OmpN[e]_E
   hxa [compartment p] + OmpN_mono [extracellular space] -> OmpN_hxa[p]_cplx_R

9519. HXAtex_OmpC[e]_E
   hxa [compartment p] + OmpC_mono [extracellular space] -> OmpC_hxa[p]_cplx_R

9520. HG2abcpp_ZntA_C
   ZntA_hg2[p]_cplx -> ADP C10H12N5O10P2 + H+ + Phosphate + hg2 [compartment p] + ZntA_mono_inact

9521. HG2tex_PhoE[e]_E
   hg2 [compartment p] + PhoE_mono [extracellular space] -> PhoE_hg2[p]_cplx_R

9522. HG2tex_OmpF[e]_E
   hg2 [compartment p] + OmpF_mono [extracellular space] -> OmpF_hg2[p]_cplx_R

9523. HG2tex_OmpN[e]_E
   hg2 [compartment p] + OmpN_mono [extracellular space] -> OmpN_hg2[p]_cplx_R

9524. HG2tex_OmpC[e]_E
   hg2 [compartment p] + OmpC_mono [extracellular space] -> OmpC_hg2[p]_cplx_R

9525. HG2t3pp_FieF_C
   FieF_hg2[p]_cplx -> H+ + hg2 [compartment p] + FieF_mono_inact

9526. HG2tex_PhoE[e]_C
   PhoE_hg2[p]_cplx -> hg2 [compartment p] + PhoE_mono_inact [extracellular space]

9527. HG2tex_PhoE[e]_G
   PhoE_hg2[e]_cplx_R -> hg2 [extracellular space] + PhoE_mono_inact [extracellular space]

9528. HG2tex_PhoE[e]_A
   hg2 [extracellular space] + PhoE_mono [extracellular space] -> PhoE_hg2[e]_cplx

9529. HG2tex_OmpF[e]_A
   hg2 [extracellular space] + OmpF_mono [extracellular space] -> OmpF_hg2[e]_cplx

9530. HG2tex_OmpN[e]_A
   hg2 [extracellular space] + OmpN_mono [extracellular space] -> OmpN_hg2[e]_cplx

9531. HG2tex_OmpC[e]_A
   hg2 [extracellular space] + OmpC_mono [extracellular space] -> OmpC_hg2[e]_cplx

9532. HG2tex_OmpF[e]_C
   OmpF_hg2[p]_cplx -> hg2 [compartment p] + OmpF_mono_inact [extracellular space]

9533. HG2tex_OmpF[e]_G
   OmpF_hg2[e]_cplx_R -> hg2 [extracellular space] + OmpF_mono_inact [extracellular space]

9534. HG2tex_OmpN[e]_C
   OmpN_hg2[p]_cplx -> hg2 [compartment p] + OmpN_mono_inact [extracellular space]

9535. HG2tex_OmpN[e]_G
   OmpN_hg2[e]_cplx_R -> hg2 [extracellular space] + OmpN_mono_inact [extracellular space]

9536. HG2tex_OmpC[e]_C
   OmpC_hg2[p]_cplx -> hg2 [compartment p] + OmpC_mono_inact [extracellular space]

9537. HG2tex_OmpC[e]_G
   OmpC_hg2[e]_cplx_R -> hg2 [extracellular space] + OmpC_mono_inact [extracellular space]

9538. HISabcpp_HisJ_HisM_HisP_HisQ[p]_C
   HisJ_HisM_HisP_HisQ_his-L_cplx -> ADP C10H12N5O10P2 + H+ + his-L + Phosphate + HisJ_HisM_HisP_HisQ_cplx_inact [compartment p]

9539. HisJ_HisM_HisP_HisQ[p]_DREC
   HisJ_HisM_HisP_HisQ_cplx_inact [compartment p] -> HisJ_HisM_HisP_HisQ_cplx [compartment p] + DM_HisJ_HisM_HisP_HisQ_cplx[p]_ProtM_min_slack + DM_HisJ_HisM_HisP_HisQ_cplx[p]_ProtM_max_slack

9540. DM_HisJ_HisM_HisP_HisQ_cplx[p]
   HisJ_HisM_HisP_HisQ_cplx [compartment p] + DM_HisJ_HisM_HisP_HisQ_cplx[p]_ProtM_min_slack + 100000 DM_HisJ_HisM_HisP_HisQ_cplx[p]_ProtM_max_slack ->

9541. HISabcpp_HisJ_HisM_HisP_HisQ[p]_A
   ATP C10H12N5O13P3 + H2O + his-L [compartment p] + HisJ_HisM_HisP_HisQ_cplx [compartment p] -> HisJ_HisM_HisP_HisQ_his-L[p]_cplx

9542. HisJ_HisM_HisP_HisQ_export[p]
   HisJ_HisM_HisP_HisQ_cplx -> HisJ_HisM_HisP_HisQ_cplx [compartment p]

9543. HISt2rpp_AroP[p]_C
   AroP_his-L_cplx -> H+ + his-L + AroP_mono_inact [compartment p]

9544. AroP[p]_DREC
   AroP_mono_inact [compartment p] -> AroP_mono [compartment p] + DM_AroP_mono[p]_ProtM_min_slack + DM_AroP_mono[p]_ProtM_max_slack

9545. HISt2rpp_AroP[p]_G
   AroP_his-L[p]_cplx_R -> H+ [compartment p] + his-L [compartment p] + AroP_mono_inact [compartment p]

9546. HIStex_PhoE[e]_E
   his-L [compartment p] + PhoE_mono [extracellular space] -> PhoE_his-L[p]_cplx_R

9547. HIStex_OmpF[e]_E
   his-L [compartment p] + OmpF_mono [extracellular space] -> OmpF_his-L[p]_cplx_R

9548. HIStex_OmpN[e]_E
   his-L [compartment p] + OmpN_mono [extracellular space] -> OmpN_his-L[p]_cplx_R

9549. HIStex_OmpC[e]_E
   his-L [compartment p] + OmpC_mono [extracellular space] -> OmpC_his-L[p]_cplx_R

9550. HIStex_PhoE[e]_C
   PhoE_his-L[p]_cplx -> his-L [compartment p] + PhoE_mono_inact [extracellular space]

9551. HIStex_PhoE[e]_G
   PhoE_his-L[e]_cplx_R -> his-L [extracellular space] + PhoE_mono_inact [extracellular space]

9552. HISt5r
   his-L [extracellular space] -> his-L Closed in the default model.

9553. HIStex_PhoE[e]_A
   his-L [extracellular space] + PhoE_mono [extracellular space] -> PhoE_his-L[e]_cplx

9554. HIStex_OmpF[e]_A
   his-L [extracellular space] + OmpF_mono [extracellular space] -> OmpF_his-L[e]_cplx

9555. HIStex_OmpN[e]_A
   his-L [extracellular space] + OmpN_mono [extracellular space] -> OmpN_his-L[e]_cplx

9556. HIStex_OmpC[e]_A
   his-L [extracellular space] + OmpC_mono [extracellular space] -> OmpC_his-L[e]_cplx

9557. HIStex_OmpF[e]_C
   OmpF_his-L[p]_cplx -> his-L [compartment p] + OmpF_mono_inact [extracellular space]

9558. HIStex_OmpF[e]_G
   OmpF_his-L[e]_cplx_R -> his-L [extracellular space] + OmpF_mono_inact [extracellular space]

9559. HIStex_OmpN[e]_C
   OmpN_his-L[p]_cplx -> his-L [compartment p] + OmpN_mono_inact [extracellular space]

9560. HIStex_OmpN[e]_G
   OmpN_his-L[e]_cplx_R -> his-L [extracellular space] + OmpN_mono_inact [extracellular space]

9561. HIStex_OmpC[e]_C
   OmpC_his-L[p]_cplx -> his-L [compartment p] + OmpC_mono_inact [extracellular space]

9562. HIStex_OmpC[e]_G
   OmpC_his-L[e]_cplx_R -> his-L [extracellular space] + OmpC_mono_inact [extracellular space]

9563. HOMt2pp_RhtA_C
   RhtA_hom-L[p]_cplx -> H+ + hom-L [compartment p] + RhtA_mono_inact

9564. HOMtex_PhoE[e]_E
   hom-L [compartment p] + PhoE_mono [extracellular space] -> PhoE_hom-L[p]_cplx_R

9565. HOMtex_OmpF[e]_E
   hom-L [compartment p] + OmpF_mono [extracellular space] -> OmpF_hom-L[p]_cplx_R

9566. HOMtex_OmpN[e]_E
   hom-L [compartment p] + OmpN_mono [extracellular space] -> OmpN_hom-L[p]_cplx_R

9567. HOMtex_OmpC[e]_E
   hom-L [compartment p] + OmpC_mono [extracellular space] -> OmpC_hom-L[p]_cplx_R

9568. HOMt2pp_RhtB_C
   RhtB_hom-L[p]_cplx -> H+ + hom-L [compartment p] + RhtB_mono_inact

9569. HOMtex_PhoE[e]_C
   PhoE_hom-L[p]_cplx -> hom-L [compartment p] + PhoE_mono_inact [extracellular space]

9570. HOMtex_PhoE[e]_G
   PhoE_hom-L[e]_cplx_R -> hom-L [extracellular space] + PhoE_mono_inact [extracellular space]

9571. HOMtex_PhoE[e]_A
   hom-L [extracellular space] + PhoE_mono [extracellular space] -> PhoE_hom-L[e]_cplx

9572. HOMtex_OmpF[e]_A
   hom-L [extracellular space] + OmpF_mono [extracellular space] -> OmpF_hom-L[e]_cplx

9573. HOMtex_OmpN[e]_A
   hom-L [extracellular space] + OmpN_mono [extracellular space] -> OmpN_hom-L[e]_cplx

9574. HOMtex_OmpC[e]_A
   hom-L [extracellular space] + OmpC_mono [extracellular space] -> OmpC_hom-L[e]_cplx

9575. HOMtex_OmpF[e]_C
   OmpF_hom-L[p]_cplx -> hom-L [compartment p] + OmpF_mono_inact [extracellular space]

9576. HOMtex_OmpF[e]_G
   OmpF_hom-L[e]_cplx_R -> hom-L [extracellular space] + OmpF_mono_inact [extracellular space]

9577. HOMtex_OmpN[e]_C
   OmpN_hom-L[p]_cplx -> hom-L [compartment p] + OmpN_mono_inact [extracellular space]

9578. HOMtex_OmpN[e]_G
   OmpN_hom-L[e]_cplx_R -> hom-L [extracellular space] + OmpN_mono_inact [extracellular space]

9579. HOMtex_OmpC[e]_C
   OmpC_hom-L[p]_cplx -> hom-L [compartment p] + OmpC_mono_inact [extracellular space]

9580. HOMtex_OmpC[e]_G
   OmpC_hom-L[e]_cplx_R -> hom-L [extracellular space] + OmpC_mono_inact [extracellular space]

9581. HPPPNt2rpp_MhpT[p]_C
   MhpT_3hpppn_cplx -> H+ + 3hpppn + MhpT_mono_inact [compartment p]

9582. HPPPNt2rpp_MhpT[p]_G
   MhpT_3hpppn[p]_cplx_R -> 3hpppn [compartment p] + H+ [compartment p] + MhpT_mono_inact [compartment p]

9583. HPPPNtex_PhoE[e]_E
   3hpppn [compartment p] + PhoE_mono [extracellular space] -> PhoE_3hpppn[p]_cplx_R

9584. HPPPNtex_OmpF[e]_E
   3hpppn [compartment p] + OmpF_mono [extracellular space] -> OmpF_3hpppn[p]_cplx_R

9585. HPPPNtex_OmpN[e]_E
   3hpppn [compartment p] + OmpN_mono [extracellular space] -> OmpN_3hpppn[p]_cplx_R

9586. HPPPNtex_OmpC[e]_E
   3hpppn [compartment p] + OmpC_mono [extracellular space] -> OmpC_3hpppn[p]_cplx_R

9587. HPPPNtex_PhoE[e]_C
   PhoE_3hpppn[p]_cplx -> 3hpppn [compartment p] + PhoE_mono_inact [extracellular space]

9588. HPPPNtex_PhoE[e]_G
   PhoE_3hpppn[e]_cplx_R -> 3hpppn [extracellular space] + PhoE_mono_inact [extracellular space]

9589. HPPPNtex_PhoE[e]_A
   3hpppn [extracellular space] + PhoE_mono [extracellular space] -> PhoE_3hpppn[e]_cplx

9590. HPPPNtex_OmpF[e]_A
   3hpppn [extracellular space] + OmpF_mono [extracellular space] -> OmpF_3hpppn[e]_cplx

9591. HPPPNtex_OmpN[e]_A
   3hpppn [extracellular space] + OmpN_mono [extracellular space] -> OmpN_3hpppn[e]_cplx

9592. HPPPNtex_OmpC[e]_A
   3hpppn [extracellular space] + OmpC_mono [extracellular space] -> OmpC_3hpppn[e]_cplx

9593. HPPPNtex_OmpF[e]_C
   OmpF_3hpppn[p]_cplx -> 3hpppn [compartment p] + OmpF_mono_inact [extracellular space]

9594. HPPPNtex_OmpF[e]_G
   OmpF_3hpppn[e]_cplx_R -> 3hpppn [extracellular space] + OmpF_mono_inact [extracellular space]

9595. HPPPNtex_OmpN[e]_C
   OmpN_3hpppn[p]_cplx -> 3hpppn [compartment p] + OmpN_mono_inact [extracellular space]

9596. HPPPNtex_OmpN[e]_G
   OmpN_3hpppn[e]_cplx_R -> 3hpppn [extracellular space] + OmpN_mono_inact [extracellular space]

9597. HPPPNtex_OmpC[e]_C
   OmpC_3hpppn[p]_cplx -> 3hpppn [compartment p] + OmpC_mono_inact [extracellular space]

9598. HPPPNtex_OmpC[e]_G
   OmpC_3hpppn[e]_cplx_R -> 3hpppn [extracellular space] + OmpC_mono_inact [extracellular space]

9599. HXAtex_PhoE[e]_C
   PhoE_hxa[p]_cplx -> hxa [compartment p] + PhoE_mono_inact [extracellular space]

9600. HXAtex_PhoE[e]_G
   PhoE_hxa[e]_cplx_R -> hxa [extracellular space] + PhoE_mono_inact [extracellular space]

9601. HXAtex_PhoE[e]_A
   hxa [extracellular space] + PhoE_mono [extracellular space] -> PhoE_hxa[e]_cplx

9602. HXAtex_OmpF[e]_A
   hxa [extracellular space] + OmpF_mono [extracellular space] -> OmpF_hxa[e]_cplx

9603. HXAtex_OmpN[e]_A
   hxa [extracellular space] + OmpN_mono [extracellular space] -> OmpN_hxa[e]_cplx

9604. HXAtex_OmpC[e]_A
   hxa [extracellular space] + OmpC_mono [extracellular space] -> OmpC_hxa[e]_cplx

9605. HXAtex_OmpF[e]_C
   OmpF_hxa[p]_cplx -> hxa [compartment p] + OmpF_mono_inact [extracellular space]

9606. HXAtex_OmpF[e]_G
   OmpF_hxa[e]_cplx_R -> hxa [extracellular space] + OmpF_mono_inact [extracellular space]

9607. HXAtex_OmpN[e]_C
   OmpN_hxa[p]_cplx -> hxa [compartment p] + OmpN_mono_inact [extracellular space]

9608. HXAtex_OmpN[e]_G
   OmpN_hxa[e]_cplx_R -> hxa [extracellular space] + OmpN_mono_inact [extracellular space]

9609. HXAtex_OmpC[e]_C
   OmpC_hxa[p]_cplx -> hxa [compartment p] + OmpC_mono_inact [extracellular space]

9610. HXAtex_OmpC[e]_G
   OmpC_hxa[e]_cplx_R -> hxa [extracellular space] + OmpC_mono_inact [extracellular space]

9611. HYD1pp_HyaA_HyaB_HyaC_C
   HyaA_HyaB_HyaC_q8h2_cplx -> 2 H+ [compartment p] + q8h2 + HyaA_HyaB_HyaC_cplx_inact

9612. HYD1pp_HybC_HybO_C
   HybC_HybO_q8h2_cplx -> 2 H+ [compartment p] + q8h2 + HybC_HybO_cplx_inact

9613. HYD1pp_HycG_HycF_HycE_HycD_HycC_HycB_C
   HycG_HycF_HycE_HycD_HycC_HycB_q8h2_cplx -> 2 H+ [compartment p] + q8h2 + HycG_HycF_HycE_HycD_HycC_HycB_cplx_inact

9614. HYD2pp_HyaA_HyaB_HyaC_C
   HyaA_HyaB_HyaC_mql8_cplx -> 2 H+ [compartment p] + mql8 + HyaA_HyaB_HyaC_cplx_inact

9615. HYD2pp_HybC_HybO_C
   HybC_HybO_mql8_cplx -> 2 H+ [compartment p] + mql8 + HybC_HybO_cplx_inact

9616. HYD3pp_HyaA_HyaB_HyaC_C
   HyaA_HyaB_HyaC_2dmmql8_cplx -> 2-Demethylmenaquinol 8 + 2 H+ [compartment p] + HyaA_HyaB_HyaC_cplx_inact

9617. TMAOR2pp_TorC_TorA[p]_A
   2-Demethylmenaquinol 8 + H+ [compartment p] + tmao [compartment p] + TorC_TorA_cplx [compartment p] -> TorC_TorA_tmao[p]_cplx_2

9618. HYD3pp_HybC_HybO_C
   HybC_HybO_2dmmql8_cplx -> 2-Demethylmenaquinol 8 + 2 H+ [compartment p] + HybC_HybO_cplx_inact

9619. HYXNtex_PhoE[e]_C
   PhoE_hxan[p]_cplx -> hxan [compartment p] + PhoE_mono_inact [extracellular space]

9620. HYXNtex_PhoE[e]_E
   hxan [compartment p] + PhoE_mono [extracellular space] -> PhoE_hxan[p]_cplx_R

9621. HYXNtex_OmpF[e]_E
   hxan [compartment p] + OmpF_mono [extracellular space] -> OmpF_hxan[p]_cplx_R

9622. HYXNtex_OmpN[e]_E
   hxan [compartment p] + OmpN_mono [extracellular space] -> OmpN_hxan[p]_cplx_R

9623. HYXNtex_OmpC[e]_E
   hxan [compartment p] + OmpC_mono [extracellular space] -> OmpC_hxan[p]_cplx_R

9624. HYXNtex_PhoE[e]_G
   PhoE_hxan[e]_cplx_R -> hxan [extracellular space] + PhoE_mono_inact [extracellular space]

9625. HYXNtex_PhoE[e]_A
   hxan [extracellular space] + PhoE_mono [extracellular space] -> PhoE_hxan[e]_cplx

9626. HYXNtex_OmpF[e]_A
   hxan [extracellular space] + OmpF_mono [extracellular space] -> OmpF_hxan[e]_cplx

9627. HYXNtex_OmpN[e]_A
   hxan [extracellular space] + OmpN_mono [extracellular space] -> OmpN_hxan[e]_cplx

9628. HYXNtex_OmpC[e]_A
   hxan [extracellular space] + OmpC_mono [extracellular space] -> OmpC_hxan[e]_cplx

9629. HYXNtex_OmpF[e]_C
   OmpF_hxan[p]_cplx -> hxan [compartment p] + OmpF_mono_inact [extracellular space]

9630. HYXNtex_OmpF[e]_G
   OmpF_hxan[e]_cplx_R -> hxan [extracellular space] + OmpF_mono_inact [extracellular space]

9631. HYXNtex_OmpN[e]_C
   OmpN_hxan[p]_cplx -> hxan [compartment p] + OmpN_mono_inact [extracellular space]

9632. HYXNtex_OmpN[e]_G
   OmpN_hxan[e]_cplx_R -> hxan [extracellular space] + OmpN_mono_inact [extracellular space]

9633. HYXNtex_OmpC[e]_C
   OmpC_hxan[p]_cplx -> hxan [compartment p] + OmpC_mono_inact [extracellular space]

9634. HYXNtex_OmpC[e]_G
   OmpC_hxan[e]_cplx_R -> hxan [extracellular space] + OmpC_mono_inact [extracellular space]

9635. Htex_OmpF[e]_C
   OmpF_h[p]_cplx -> H+ [compartment p] + OmpF_mono_inact [extracellular space]

9636. Htex_OmpF[e]_G
   OmpF_h[e]_cplx_R -> H+ [extracellular space] + OmpF_mono_inact [extracellular space]

9637. Htex_OmpN[e]_C
   OmpN_h[p]_cplx -> H+ [compartment p] + OmpN_mono_inact [extracellular space]

9638. Htex_OmpN[e]_G
   OmpN_h[e]_cplx_R -> H+ [extracellular space] + OmpN_mono_inact [extracellular space]

9639. Htex_OmpC[e]_C
   OmpC_h[p]_cplx -> H+ [compartment p] + OmpC_mono_inact [extracellular space]

9640. Htex_OmpC[e]_G
   OmpC_h[e]_cplx_R -> H+ [extracellular space] + OmpC_mono_inact [extracellular space]

9641. Htex_PhoE[e]_C
   PhoE_h[p]_cplx -> H+ [compartment p] + PhoE_mono_inact [extracellular space]

9642. Htex_PhoE[e]_G
   PhoE_h[e]_cplx_R -> H+ [extracellular space] + PhoE_mono_inact [extracellular space]

9643. IDONt2rpp_IdnT[p]_C
   IdnT_idon-L_cplx -> H+ + idon-L + IdnT_mono_inact [compartment p]

9644. IDONt2rpp_IdnT[p]_G
   IdnT_idon-L[p]_cplx_R -> H+ [compartment p] + idon-L [compartment p] + IdnT_mono_inact [compartment p]

9645. IDONtex_PhoE[e]_E
   idon-L [compartment p] + PhoE_mono [extracellular space] -> PhoE_idon-L[p]_cplx_R

9646. IDONtex_OmpF[e]_E
   idon-L [compartment p] + OmpF_mono [extracellular space] -> OmpF_idon-L[p]_cplx_R

9647. IDONtex_OmpN[e]_E
   idon-L [compartment p] + OmpN_mono [extracellular space] -> OmpN_idon-L[p]_cplx_R

9648. IDONtex_OmpC[e]_E
   idon-L [compartment p] + OmpC_mono [extracellular space] -> OmpC_idon-L[p]_cplx_R

9649. IDONtex_PhoE[e]_C
   PhoE_idon-L[p]_cplx -> idon-L [compartment p] + PhoE_mono_inact [extracellular space]

9650. IDONtex_PhoE[e]_G
   PhoE_idon-L[e]_cplx_R -> idon-L [extracellular space] + PhoE_mono_inact [extracellular space]

9651. IDONtex_PhoE[e]_A
   idon-L [extracellular space] + PhoE_mono [extracellular space] -> PhoE_idon-L[e]_cplx

9652. IDONtex_OmpF[e]_A
   idon-L [extracellular space] + OmpF_mono [extracellular space] -> OmpF_idon-L[e]_cplx

9653. IDONtex_OmpN[e]_A
   idon-L [extracellular space] + OmpN_mono [extracellular space] -> OmpN_idon-L[e]_cplx

9654. IDONtex_OmpC[e]_A
   idon-L [extracellular space] + OmpC_mono [extracellular space] -> OmpC_idon-L[e]_cplx

9655. IDONtex_OmpF[e]_C
   OmpF_idon-L[p]_cplx -> idon-L [compartment p] + OmpF_mono_inact [extracellular space]

9656. IDONtex_OmpF[e]_G
   OmpF_idon-L[e]_cplx_R -> idon-L [extracellular space] + OmpF_mono_inact [extracellular space]

9657. IDONtex_OmpN[e]_C
   OmpN_idon-L[p]_cplx -> idon-L [compartment p] + OmpN_mono_inact [extracellular space]

9658. IDONtex_OmpN[e]_G
   OmpN_idon-L[e]_cplx_R -> idon-L [extracellular space] + OmpN_mono_inact [extracellular space]

9659. IDONtex_OmpC[e]_C
   OmpC_idon-L[p]_cplx -> idon-L [compartment p] + OmpC_mono_inact [extracellular space]

9660. IDONtex_OmpC[e]_G
   OmpC_idon-L[e]_cplx_R -> idon-L [extracellular space] + OmpC_mono_inact [extracellular space]

9661. ILEabcpp_LivF_LivG_LivH_LivJ_LivM[p]_C
   LivF_LivG_LivH_LivJ_LivM_ile-L_cplx -> ADP C10H12N5O10P2 + H+ + ile-L + Phosphate + LivF_LivG_LivH_LivJ_LivM_cplx_inact [compartment p]

9662. ILEt2rpp_BrnQ[p]_C
   BrnQ_ile-L_cplx -> H+ + ile-L + BrnQ_mono_inact [compartment p]

9663. BrnQ[p]_DREC
   BrnQ_mono_inact [compartment p] -> BrnQ_mono [compartment p] + DM_BrnQ_mono[p]_ProtM_min_slack + DM_BrnQ_mono[p]_ProtM_max_slack

9664. ILEt2rpp_BrnQ[p]_G
   BrnQ_ile-L[p]_cplx_R -> H+ [compartment p] + ile-L [compartment p] + BrnQ_mono_inact [compartment p]

9665. ILEtex_PhoE[e]_E
   ile-L [compartment p] + PhoE_mono [extracellular space] -> PhoE_ile-L[p]_cplx_R

9666. ILEtex_OmpF[e]_E
   ile-L [compartment p] + OmpF_mono [extracellular space] -> OmpF_ile-L[p]_cplx_R

9667. ILEtex_OmpN[e]_E
   ile-L [compartment p] + OmpN_mono [extracellular space] -> OmpN_ile-L[p]_cplx_R

9668. ILEtex_OmpC[e]_E
   ile-L [compartment p] + OmpC_mono [extracellular space] -> OmpC_ile-L[p]_cplx_R

9669. ILEtex_PhoE[e]_C
   PhoE_ile-L[p]_cplx -> ile-L [compartment p] + PhoE_mono_inact [extracellular space]

9670. ILEtex_PhoE[e]_G
   PhoE_ile-L[e]_cplx_R -> ile-L [extracellular space] + PhoE_mono_inact [extracellular space]

9671. ILEtex_PhoE[e]_A
   ile-L [extracellular space] + PhoE_mono [extracellular space] -> PhoE_ile-L[e]_cplx

9672. ILEtex_OmpF[e]_A
   ile-L [extracellular space] + OmpF_mono [extracellular space] -> OmpF_ile-L[e]_cplx

9673. ILEtex_OmpN[e]_A
   ile-L [extracellular space] + OmpN_mono [extracellular space] -> OmpN_ile-L[e]_cplx

9674. ILEtex_OmpC[e]_A
   ile-L [extracellular space] + OmpC_mono [extracellular space] -> OmpC_ile-L[e]_cplx

9675. ILEtex_OmpF[e]_C
   OmpF_ile-L[p]_cplx -> ile-L [compartment p] + OmpF_mono_inact [extracellular space]

9676. ILEtex_OmpF[e]_G
   OmpF_ile-L[e]_cplx_R -> ile-L [extracellular space] + OmpF_mono_inact [extracellular space]

9677. ILEtex_OmpN[e]_C
   OmpN_ile-L[p]_cplx -> ile-L [compartment p] + OmpN_mono_inact [extracellular space]

9678. ILEtex_OmpN[e]_G
   OmpN_ile-L[e]_cplx_R -> ile-L [extracellular space] + OmpN_mono_inact [extracellular space]

9679. ILEtex_OmpC[e]_C
   OmpC_ile-L[p]_cplx -> ile-L [compartment p] + OmpC_mono_inact [extracellular space]

9680. ILEtex_OmpC[e]_G
   OmpC_ile-L[e]_cplx_R -> ile-L [extracellular space] + OmpC_mono_inact [extracellular space]

9681. IMPtex_PhoE[e]_C
   PhoE_imp[p]_cplx -> IMP C10H11N4O8P [compartment p] + PhoE_mono_inact [extracellular space]

9682. IMPtex_PhoE[e]_E
   IMP C10H11N4O8P [compartment p] + PhoE_mono [extracellular space] -> PhoE_imp[p]_cplx_R

9683. IMPtex_OmpF[e]_E
   IMP C10H11N4O8P [compartment p] + OmpF_mono [extracellular space] -> OmpF_imp[p]_cplx_R

9684. IMPtex_OmpN[e]_E
   IMP C10H11N4O8P [compartment p] + OmpN_mono [extracellular space] -> OmpN_imp[p]_cplx_R

9685. IMPtex_OmpC[e]_E
   IMP C10H11N4O8P [compartment p] + OmpC_mono [extracellular space] -> OmpC_imp[p]_cplx_R

9686. IMPtex_PhoE[e]_G
   PhoE_imp[e]_cplx_R -> IMP C10H11N4O8P [extracellular space] + PhoE_mono_inact [extracellular space]

9687. IMPtex_PhoE[e]_A
   IMP C10H11N4O8P [extracellular space] + PhoE_mono [extracellular space] -> PhoE_imp[e]_cplx

9688. IMPtex_OmpF[e]_A
   IMP C10H11N4O8P [extracellular space] + OmpF_mono [extracellular space] -> OmpF_imp[e]_cplx

9689. IMPtex_OmpN[e]_A
   IMP C10H11N4O8P [extracellular space] + OmpN_mono [extracellular space] -> OmpN_imp[e]_cplx

9690. IMPtex_OmpC[e]_A
   IMP C10H11N4O8P [extracellular space] + OmpC_mono [extracellular space] -> OmpC_imp[e]_cplx

9691. IMPtex_OmpF[e]_C
   OmpF_imp[p]_cplx -> IMP C10H11N4O8P [compartment p] + OmpF_mono_inact [extracellular space]

9692. IMPtex_OmpF[e]_G
   OmpF_imp[e]_cplx_R -> IMP C10H11N4O8P [extracellular space] + OmpF_mono_inact [extracellular space]

9693. IMPtex_OmpN[e]_C
   OmpN_imp[p]_cplx -> IMP C10H11N4O8P [compartment p] + OmpN_mono_inact [extracellular space]

9694. IMPtex_OmpN[e]_G
   OmpN_imp[e]_cplx_R -> IMP C10H11N4O8P [extracellular space] + OmpN_mono_inact [extracellular space]

9695. IMPtex_OmpC[e]_C
   OmpC_imp[p]_cplx -> IMP C10H11N4O8P [compartment p] + OmpC_mono_inact [extracellular space]

9696. IMPtex_OmpC[e]_G
   OmpC_imp[e]_cplx_R -> IMP C10H11N4O8P [extracellular space] + OmpC_mono_inact [extracellular space]

9697. INDOLEt2pp_AcrE_AcrF_C
   AcrE_AcrF_indole[p]_cplx -> H+ [compartment p] + Indole [compartment p] + AcrE_AcrF_cplx_inact

9698. INDOLEtex_PhoE[e]_E
   Indole [compartment p] + PhoE_mono [extracellular space] -> PhoE_indole[p]_cplx_R

9699. INDOLEtex_OmpF[e]_E
   Indole [compartment p] + OmpF_mono [extracellular space] -> OmpF_indole[p]_cplx_R

9700. INDOLEtex_OmpN[e]_E
   Indole [compartment p] + OmpN_mono [extracellular space] -> OmpN_indole[p]_cplx_R

9701. INDOLEtex_OmpC[e]_E
   Indole [compartment p] + OmpC_mono [extracellular space] -> OmpC_indole[p]_cplx_R

9702. INDOLEt2rpp_Mtr[p]_C
   Mtr_indole_cplx -> H+ + Indole + Mtr_mono_inact [compartment p]

9703. Mtr[p]_DREC
   Mtr_mono_inact [compartment p] -> Mtr_mono [compartment p] + DM_Mtr_mono[p]_ProtM_min_slack + DM_Mtr_mono[p]_ProtM_max_slack

9704. INDOLEt2rpp_Mtr[p]_G
   Mtr_indole[p]_cplx_R -> H+ [compartment p] + Indole [compartment p] + Mtr_mono_inact [compartment p]

9705. INDOLEtex_PhoE[e]_C
   PhoE_indole[p]_cplx -> Indole [compartment p] + PhoE_mono_inact [extracellular space]

9706. INDOLEtex_PhoE[e]_G
   PhoE_indole[e]_cplx_R -> Indole [extracellular space] + PhoE_mono_inact [extracellular space]

9707. INDOLEtex_PhoE[e]_A
   Indole [extracellular space] + PhoE_mono [extracellular space] -> PhoE_indole[e]_cplx

9708. INDOLEtex_OmpF[e]_A
   Indole [extracellular space] + OmpF_mono [extracellular space] -> OmpF_indole[e]_cplx

9709. INDOLEtex_OmpN[e]_A
   Indole [extracellular space] + OmpN_mono [extracellular space] -> OmpN_indole[e]_cplx

9710. INDOLEtex_OmpC[e]_A
   Indole [extracellular space] + OmpC_mono [extracellular space] -> OmpC_indole[e]_cplx

9711. INDOLEtex_OmpF[e]_C
   OmpF_indole[p]_cplx -> Indole [compartment p] + OmpF_mono_inact [extracellular space]

9712. INDOLEtex_OmpF[e]_G
   OmpF_indole[e]_cplx_R -> Indole [extracellular space] + OmpF_mono_inact [extracellular space]

9713. INDOLEtex_OmpN[e]_C
   OmpN_indole[p]_cplx -> Indole [compartment p] + OmpN_mono_inact [extracellular space]

9714. INDOLEtex_OmpN[e]_G
   OmpN_indole[e]_cplx_R -> Indole [extracellular space] + OmpN_mono_inact [extracellular space]

9715. INDOLEtex_OmpC[e]_C
   OmpC_indole[p]_cplx -> Indole [compartment p] + OmpC_mono_inact [extracellular space]

9716. INDOLEtex_OmpC[e]_G
   OmpC_indole[e]_cplx_R -> Indole [extracellular space] + OmpC_mono_inact [extracellular space]

9717. INOSTt4pp_YidK[p]_C
   YidK_inost_cplx -> Myo-Inositol + Sodium + YidK_mono_inact [compartment p]

9718. YidK[p]_DREC
   YidK_mono_inact [compartment p] -> YidK_mono [compartment p] + DM_YidK_mono[p]_ProtM_min_slack + DM_YidK_mono[p]_ProtM_max_slack

9719. INSTtex_PhoE[e]_C
   PhoE_inost[p]_cplx -> Myo-Inositol [compartment p] + PhoE_mono_inact [extracellular space]

9720. INSTtex_PhoE[e]_G
   PhoE_inost[e]_cplx_R -> Myo-Inositol [extracellular space] + PhoE_mono_inact [extracellular space]

9721. INSTtex_PhoE[e]_A
   Myo-Inositol [extracellular space] + PhoE_mono [extracellular space] -> PhoE_inost[e]_cplx

9722. INSTtex_OmpF[e]_A
   Myo-Inositol [extracellular space] + OmpF_mono [extracellular space] -> OmpF_inost[e]_cplx

9723. INSTtex_OmpN[e]_A
   Myo-Inositol [extracellular space] + OmpN_mono [extracellular space] -> OmpN_inost[e]_cplx

9724. INSTtex_OmpC[e]_A
   Myo-Inositol [extracellular space] + OmpC_mono [extracellular space] -> OmpC_inost[e]_cplx

9725. INSTtex_OmpF[e]_C
   OmpF_inost[p]_cplx -> Myo-Inositol [compartment p] + OmpF_mono_inact [extracellular space]

9726. INSTtex_OmpF[e]_G
   OmpF_inost[e]_cplx_R -> Myo-Inositol [extracellular space] + OmpF_mono_inact [extracellular space]

9727. INSTtex_OmpN[e]_C
   OmpN_inost[p]_cplx -> Myo-Inositol [compartment p] + OmpN_mono_inact [extracellular space]

9728. INSTtex_OmpN[e]_G
   OmpN_inost[e]_cplx_R -> Myo-Inositol [extracellular space] + OmpN_mono_inact [extracellular space]

9729. INSTtex_OmpC[e]_C
   OmpC_inost[p]_cplx -> Myo-Inositol [compartment p] + OmpC_mono_inact [extracellular space]

9730. INSTtex_OmpC[e]_G
   OmpC_inost[e]_cplx_R -> Myo-Inositol [extracellular space] + OmpC_mono_inact [extracellular space]

9731. INSt2pp_NupG[p]_C
   NupG_ins_cplx -> H+ + ins + NupG_mono_inact [compartment p]

9732. INSt2rpp_XapB[p]_C
   XapB_ins_cplx -> H+ + ins + XapB_mono_inact [compartment p]

9733. INSt2rpp_XapB[p]_G
   XapB_ins[p]_cplx_R -> H+ [compartment p] + ins [compartment p] + XapB_mono_inact [compartment p]

9734. INStex_Tsx[e]_C
   Tsx_ins[p]_cplx -> ins [compartment p] + Tsx_mono_inact [extracellular space]

9735. INStex_Tsx[e]_G
   Tsx_ins[e]_cplx_R -> ins [extracellular space] + Tsx_mono_inact [extracellular space]

9736. ISETACabcpp_TauA_TauB_TauC[p]_C
   TauA_TauB_TauC_isetac_cplx -> ADP C10H12N5O10P2 + H+ + Phosphate + Isethionic acid + TauA_TauB_TauC_cplx_inact [compartment p]

9737. ISETACabcpp_SsuA_SsuB_SsuC[p]_C
   SsuA_SsuB_SsuC_isetac_cplx -> ADP C10H12N5O10P2 + H+ + Phosphate + Isethionic acid + SsuA_SsuB_SsuC_cplx_inact [compartment p]

9738. ISETACtex_PhoE[e]_C
   PhoE_isetac[p]_cplx -> Isethionic acid [compartment p] + PhoE_mono_inact [extracellular space]

9739. ISETACtex_PhoE[e]_E
   Isethionic acid [compartment p] + PhoE_mono [extracellular space] -> PhoE_isetac[p]_cplx_R

9740. ISETACtex_OmpF[e]_E
   Isethionic acid [compartment p] + OmpF_mono [extracellular space] -> OmpF_isetac[p]_cplx_R

9741. ISETACtex_OmpN[e]_E
   Isethionic acid [compartment p] + OmpN_mono [extracellular space] -> OmpN_isetac[p]_cplx_R

9742. ISETACtex_OmpC[e]_E
   Isethionic acid [compartment p] + OmpC_mono [extracellular space] -> OmpC_isetac[p]_cplx_R

9743. ISETACtex_PhoE[e]_G
   PhoE_isetac[e]_cplx_R -> Isethionic acid [extracellular space] + PhoE_mono_inact [extracellular space]

9744. ISETACtex_PhoE[e]_A
   Isethionic acid [extracellular space] + PhoE_mono [extracellular space] -> PhoE_isetac[e]_cplx

9745. ISETACtex_OmpF[e]_A
   Isethionic acid [extracellular space] + OmpF_mono [extracellular space] -> OmpF_isetac[e]_cplx

9746. ISETACtex_OmpN[e]_A
   Isethionic acid [extracellular space] + OmpN_mono [extracellular space] -> OmpN_isetac[e]_cplx

9747. ISETACtex_OmpC[e]_A
   Isethionic acid [extracellular space] + OmpC_mono [extracellular space] -> OmpC_isetac[e]_cplx

9748. ISETACtex_OmpF[e]_C
   OmpF_isetac[p]_cplx -> Isethionic acid [compartment p] + OmpF_mono_inact [extracellular space]

9749. ISETACtex_OmpF[e]_G
   OmpF_isetac[e]_cplx_R -> Isethionic acid [extracellular space] + OmpF_mono_inact [extracellular space]

9750. ISETACtex_OmpN[e]_C
   OmpN_isetac[p]_cplx -> Isethionic acid [compartment p] + OmpN_mono_inact [extracellular space]

9751. ISETACtex_OmpN[e]_G
   OmpN_isetac[e]_cplx_R -> Isethionic acid [extracellular space] + OmpN_mono_inact [extracellular space]

9752. ISETACtex_OmpC[e]_C
   OmpC_isetac[p]_cplx -> Isethionic acid [compartment p] + OmpC_mono_inact [extracellular space]

9753. ISETACtex_OmpC[e]_G
   OmpC_isetac[e]_cplx_R -> Isethionic acid [extracellular space] + OmpC_mono_inact [extracellular space]

9754. K2L4Aabcpp_MsbA_C
   MsbA_kdo2lipid4[p]_cplx -> ADP C10H12N5O10P2 + H+ + Phosphate + KDO(2)-lipid IV(A) [compartment p] + MsbA_mono_inact

9755. Kabcpp_KdpA_KdpB_KdpC[p]_C
   KdpA_KdpB_KdpC_k_cplx -> ADP C10H12N5O10P2 + H+ + Phosphate + k + KdpA_KdpB_KdpC_cplx_inact [compartment p]

9756. KdpA_KdpB_KdpC[p]_DREC
   KdpA_KdpB_KdpC_cplx_inact [compartment p] -> KdpA_KdpB_KdpC_cplx [compartment p] + DM_KdpA_KdpB_KdpC_cplx[p]_ProtM_min_slack + DM_KdpA_KdpB_KdpC_cplx[p]_ProtM_max_slack

9757. DM_KdpA_KdpB_KdpC_cplx[p]
   KdpA_KdpB_KdpC_cplx [compartment p] + DM_KdpA_KdpB_KdpC_cplx[p]_ProtM_min_slack + 100000 DM_KdpA_KdpB_KdpC_cplx[p]_ProtM_max_slack ->

9758. Kabcpp_KdpA_KdpB_KdpC[p]_A
   ATP C10H12N5O13P3 + H2O + k [compartment p] + KdpA_KdpB_KdpC_cplx [compartment p] -> KdpA_KdpB_KdpC_k[p]_cplx

9759. KdpA_KdpB_KdpC_export[p]
   KdpA_KdpB_KdpC_cplx -> KdpA_KdpB_KdpC_cplx [compartment p]

9760. Kt2pp_SapD_TrkA_TrkG[p]_C
   SapD_TrkA_TrkG_k_cplx -> H+ + k + SapD_TrkA_TrkG_cplx_inact [compartment p]

9761. SapD_TrkA_TrkG[p]_DREC
   SapD_TrkA_TrkG_cplx_inact [compartment p] -> SapD_TrkA_TrkG_cplx [compartment p] + DM_SapD_TrkA_TrkG_cplx[p]_ProtM_min_slack + DM_SapD_TrkA_TrkG_cplx[p]_ProtM_max_slack

9762. DM_SapD_TrkA_TrkG_cplx[p]
   SapD_TrkA_TrkG_cplx [compartment p] + DM_SapD_TrkA_TrkG_cplx[p]_ProtM_min_slack + 100000 DM_SapD_TrkA_TrkG_cplx[p]_ProtM_max_slack ->

9763. Kt2pp_SapD_TrkA_TrkG[p]_A
   H+ [compartment p] + k [compartment p] + SapD_TrkA_TrkG_cplx [compartment p] -> SapD_TrkA_TrkG_k[p]_cplx

9764. SapD_TrkA_TrkG_cplx_export[p]
   SapD_TrkA_TrkG_cplx -> SapD_TrkA_TrkG_cplx [compartment p]

9765. Kt2pp_TrkD[p]_C
   TrkD_k_cplx -> H+ + k + TrkD_mono_inact [compartment p]

9766. TrkD[p]_DREC
   TrkD_mono_inact [compartment p] -> TrkD_mono [compartment p] + DM_TrkD_mono[p]_ProtM_min_slack + DM_TrkD_mono[p]_ProtM_max_slack

9767. Kt2pp_SapD_TrkA_TrkH[p]_C
   SapD_TrkA_TrkH_k_cplx -> H+ + k + SapD_TrkA_TrkH_cplx_inact [compartment p]

9768. SapD_TrkA_TrkH[p]_DREC
   SapD_TrkA_TrkH_cplx_inact [compartment p] -> SapD_TrkA_TrkH_cplx [compartment p] + DM_SapD_TrkA_TrkH_cplx[p]_ProtM_min_slack + DM_SapD_TrkA_TrkH_cplx[p]_ProtM_max_slack

9769. DM_SapD_TrkA_TrkH_cplx[p]
   SapD_TrkA_TrkH_cplx [compartment p] + DM_SapD_TrkA_TrkH_cplx[p]_ProtM_min_slack + 100000 DM_SapD_TrkA_TrkH_cplx[p]_ProtM_max_slack ->

9770. Kt2pp_SapD_TrkA_TrkH[p]_A
   H+ [compartment p] + k [compartment p] + SapD_TrkA_TrkH_cplx [compartment p] -> SapD_TrkA_TrkH_k[p]_cplx

9771. SapD_TrkA_TrkH_cplx_export[p]
   SapD_TrkA_TrkH_cplx -> SapD_TrkA_TrkH_cplx [compartment p]

9772. Kt3pp_KefB_C
   KefB_k[p]_cplx -> H+ + k [compartment p] + KefB_mono_inact

9773. Ktex_PhoE[e]_E
   k [compartment p] + PhoE_mono [extracellular space] -> PhoE_k[p]_cplx_R

9774. Ktex_OmpF[e]_E
   k [compartment p] + OmpF_mono [extracellular space] -> OmpF_k[p]_cplx_R

9775. Ktex_OmpN[e]_E
   k [compartment p] + OmpN_mono [extracellular space] -> OmpN_k[p]_cplx_R

9776. Ktex_OmpC[e]_E
   k [compartment p] + OmpC_mono [extracellular space] -> OmpC_k[p]_cplx_R

9777. Kt3pp_KefC_C
   KefC_k[p]_cplx -> H+ + k [compartment p] + KefC_mono_inact

9778. Kt3pp_ChaA_C
   ChaA_k[p]_cplx -> H+ + k [compartment p] + ChaA_mono_inact

9779. Kt3pp_Cmr_C
   Cmr_k[p]_cplx -> H+ + k [compartment p] + Cmr_mono_inact

9780. Ktex_PhoE[e]_C
   PhoE_k[p]_cplx -> k [compartment p] + PhoE_mono_inact [extracellular space]

9781. Ktex_PhoE[e]_G
   PhoE_k[e]_cplx_R -> k [extracellular space] + PhoE_mono_inact [extracellular space]

9782. Ktex_PhoE[e]_A
   k [extracellular space] + PhoE_mono [extracellular space] -> PhoE_k[e]_cplx

9783. Ktex_OmpF[e]_A
   k [extracellular space] + OmpF_mono [extracellular space] -> OmpF_k[e]_cplx

9784. Ktex_OmpN[e]_A
   k [extracellular space] + OmpN_mono [extracellular space] -> OmpN_k[e]_cplx

9785. Ktex_OmpC[e]_A
   k [extracellular space] + OmpC_mono [extracellular space] -> OmpC_k[e]_cplx

9786. Ktex_OmpF[e]_C
   OmpF_k[p]_cplx -> k [compartment p] + OmpF_mono_inact [extracellular space]

9787. Ktex_OmpF[e]_G
   OmpF_k[e]_cplx_R -> k [extracellular space] + OmpF_mono_inact [extracellular space]

9788. Ktex_OmpN[e]_C
   OmpN_k[p]_cplx -> k [compartment p] + OmpN_mono_inact [extracellular space]

9789. Ktex_OmpN[e]_G
   OmpN_k[e]_cplx_R -> k [extracellular space] + OmpN_mono_inact [extracellular space]

9790. Ktex_OmpC[e]_C
   OmpC_k[p]_cplx -> k [compartment p] + OmpC_mono_inact [extracellular space]

9791. Ktex_OmpC[e]_G
   OmpC_k[e]_cplx_R -> k [extracellular space] + OmpC_mono_inact [extracellular space]

9792. LA4NTpp_ArnT[p]_C
   ArnT_acolipa[p]_cplx -> 4-Amino-4-deoxy-L-arabinose modified core oligosaccharide lipid A [compartment p] + Undecaprenyl phosphate [compartment p] + ArnT_mono_inact [compartment p]

9793. ArnT[p]_DREC
   ArnT_mono_inact [compartment p] -> ArnT_mono [compartment p] + DM_ArnT_mono[p]_ProtM_min_slack + DM_ArnT_mono[p]_ProtM_max_slack

9794. LACZpp_BglX[p]_C
   BglX_gal[p]_cplx -> gal [compartment p] + glc-D [compartment p] + BglX_mono_inact [compartment p]

9795. BglX[p]_DREC
   BglX_mono_inact [compartment p] -> BglX_mono [compartment p] + DM_BglX_mono[p]_ProtM_min_slack + DM_BglX_mono[p]_ProtM_max_slack

9796. LCTSt3ipp_SetB_C
   SetB_lcts[p]_cplx -> H+ + lcts [compartment p] + SetB_mono_inact

9797. LCTStex_PhoE[e]_E
   lcts [compartment p] + PhoE_mono [extracellular space] -> PhoE_lcts[p]_cplx_R

9798. LCTStex_OmpF[e]_E
   lcts [compartment p] + OmpF_mono [extracellular space] -> OmpF_lcts[p]_cplx_R

9799. LCTStex_OmpN[e]_E
   lcts [compartment p] + OmpN_mono [extracellular space] -> OmpN_lcts[p]_cplx_R

9800. LCTStex_OmpC[e]_E
   lcts [compartment p] + OmpC_mono [extracellular space] -> OmpC_lcts[p]_cplx_R

9801. LCTSt3ipp_SetA_C
   SetA_lcts[p]_cplx -> H+ + lcts [compartment p] + SetA_mono_inact

9802. LCTSt3ipp_YdeA_C
   YdeA_lcts[p]_cplx -> H+ + lcts [compartment p] + YdeA_mono_inact

9803. LCTStex_PhoE[e]_C
   PhoE_lcts[p]_cplx -> lcts [compartment p] + PhoE_mono_inact [extracellular space]

9804. LCTStex_PhoE[e]_G
   PhoE_lcts[e]_cplx_R -> lcts [extracellular space] + PhoE_mono_inact [extracellular space]

9805. LCTStex_PhoE[e]_A
   lcts [extracellular space] + PhoE_mono [extracellular space] -> PhoE_lcts[e]_cplx

9806. LCTStex_OmpF[e]_A
   lcts [extracellular space] + OmpF_mono [extracellular space] -> OmpF_lcts[e]_cplx

9807. LCTStex_OmpN[e]_A
   lcts [extracellular space] + OmpN_mono [extracellular space] -> OmpN_lcts[e]_cplx

9808. LCTStex_OmpC[e]_A
   lcts [extracellular space] + OmpC_mono [extracellular space] -> OmpC_lcts[e]_cplx

9809. LCTStex_OmpF[e]_C
   OmpF_lcts[p]_cplx -> lcts [compartment p] + OmpF_mono_inact [extracellular space]

9810. LCTStex_OmpF[e]_G
   OmpF_lcts[e]_cplx_R -> lcts [extracellular space] + OmpF_mono_inact [extracellular space]

9811. LCTStex_OmpN[e]_C
   OmpN_lcts[p]_cplx -> lcts [compartment p] + OmpN_mono_inact [extracellular space]

9812. LCTStex_OmpN[e]_G
   OmpN_lcts[e]_cplx_R -> lcts [extracellular space] + OmpN_mono_inact [extracellular space]

9813. LCTStex_OmpC[e]_C
   OmpC_lcts[p]_cplx -> lcts [compartment p] + OmpC_mono_inact [extracellular space]

9814. LCTStex_OmpC[e]_G
   OmpC_lcts[e]_cplx_R -> lcts [extracellular space] + OmpC_mono_inact [extracellular space]

9815. LCTStpp_LacY[p]_C
   LacY_lcts_cplx -> H+ + lcts + LacY_mono_inact [compartment p]

9816. LacY[p]_DREC
   LacY_mono_inact [compartment p] -> LacY_mono [compartment p] + DM_LacY_mono[p]_ProtM_min_slack + DM_LacY_mono[p]_ProtM_max_slack

9817. LCTStpp_LacY[p]_G
   LacY_lcts[p]_cplx_R -> H+ [compartment p] + lcts [compartment p] + LacY_mono_inact [compartment p]

9818. LEUabcpp_LivF_LivG_LivH_LivJ_LivM[p]_C
   LivF_LivG_LivH_LivJ_LivM_leu-L_cplx -> ADP C10H12N5O10P2 + H+ + leu-L + Phosphate + LivF_LivG_LivH_LivJ_LivM_cplx_inact [compartment p]

9819. LivF_LivG_LivH_LivJ_LivM_cplx_export[p]
   LivF_LivG_LivH_LivJ_LivM_cplx -> LivF_LivG_LivH_LivJ_LivM_cplx [compartment p]

9820. LEUabcpp_LivF_LivG_LivH_LivK_LivM[p]_C
   LivF_LivG_LivH_LivK_LivM_leu-L_cplx -> ADP C10H12N5O10P2 + H+ + leu-L + Phosphate + LivF_LivG_LivH_LivK_LivM_cplx_inact [compartment p]

9821. LivF_LivG_LivH_LivK_LivM[p]_DREC
   LivF_LivG_LivH_LivK_LivM_cplx_inact [compartment p] -> LivF_LivG_LivH_LivK_LivM_cplx [compartment p] + DM_LivF_LivG_LivH_LivK_LivM_cplx[p]_ProtM_min_slack + DM_LivF_LivG_LivH_LivK_LivM_cplx[p]_ProtM_max_slack

9822. DM_LivF_LivG_LivH_LivK_LivM_cplx[p]
   LivF_LivG_LivH_LivK_LivM_cplx [compartment p] + DM_LivF_LivG_LivH_LivK_LivM_cplx[p]_ProtM_min_slack + 100000 DM_LivF_LivG_LivH_LivK_LivM_cplx[p]_ProtM_max_slack ->

9823. LEUabcpp_LivF_LivG_LivH_LivK_LivM[p]_A
   ATP C10H12N5O13P3 + H2O + leu-L [compartment p] + LivF_LivG_LivH_LivK_LivM_cplx [compartment p] -> LivF_LivG_LivH_LivK_LivM_leu-L[p]_cplx

9824. LivF_LivG_LivH_LivK_LivM_cplx_export[p]
   LivF_LivG_LivH_LivK_LivM_cplx -> LivF_LivG_LivH_LivK_LivM_cplx [compartment p]

9825. LEUt2rpp_BrnQ[p]_C
   BrnQ_leu-L_cplx -> H+ + leu-L + BrnQ_mono_inact [compartment p]

9826. LEUt2rpp_BrnQ[p]_G
   BrnQ_leu-L[p]_cplx_R -> H+ [compartment p] + leu-L [compartment p] + BrnQ_mono_inact [compartment p]

9827. LEUtex_PhoE[e]_E
   leu-L [compartment p] + PhoE_mono [extracellular space] -> PhoE_leu-L[p]_cplx_R

9828. LEUtex_OmpF[e]_E
   leu-L [compartment p] + OmpF_mono [extracellular space] -> OmpF_leu-L[p]_cplx_R